One subsystem of Slividans (jrvalverde/adyn), a genome-scale metabolic model of Streptomyces coelicolor A3(2): 218 reactions and 21 genes (part 2 of 2).

116. CDP-diacylglycerol synthetase (n-C18:1), EC 2.7.7.41
   H+ + CTP + 1,2-dioctadec-11-enoyl-sn-glycerol 3-phosphate → Diphosphate + CDP-1,2-dioctadec-11-enoylglycerol  (cytoplasm)
   Genes: SCO5628

117. cardiolipin synthase II (n-C18:1), EC 2.7.8.5
   Phosphatidylglycerol (dioctadec-11-enoyl, n-C18:1) + CDP-1,2-dioctadec-11-enoylglycerol → H+ + CMP + cardiolipin (tetraoctadec-11-enoyl, n-C18:1)  (cytoplasm)
   Genes: SCO1389

118. Phosphatidylglycerol synthase (n-C18:1), EC 2.7.8.5
   Glycerol 3-phosphate + CDP-1,2-dioctadec-11-enoylglycerol → H+ + CMP + Phosphatidylglycerophosphate (dioctadec-11-enoyl, n-C18:1)  (cytoplasm)
   Genes: SCO5753

119. Phosphatidylinositol synthase (n-C18:1)
   myo-Inositol + CDP-1,2-dioctadec-11-enoylglycerol → H+ + CMP + phosphatidylinositol (dioctadec-11-enoyl, n-C18:1)  (cytoplasm)
   Genes: SCO1527

120. Phosphatidylserine syntase (n-C18:1), EC 2.7.8.8
   L-Serine + CDP-1,2-dioctadec-11-enoylglycerol → H+ + CMP + phosphatidylserine (dioctadec-11-enoyl, n-C18:1)  (cytoplasm)
   Genes: SCO6467

121. Phosphatidylserine decarboxylase (n-C18:1), EC 4.1.1.65
   H+ + phosphatidylserine (dioctadec-11-enoyl, n-C18:1) → CO2 + phosphatidylethanolamine (dioctadec-11-enoyl, n-C18:1)  (cytoplasm)
   Genes: SCO6468

122. Phosphatidate phosphatase (n-C18:1), EC 3.1.3.4
   H2O + 1,2-dioctadec-11-enoyl-sn-glycerol 3-phosphate → Phosphate + 1,2-Diacyl-sn-glycerol (dioctadec-11-enoyl, n-C18:1)  (cytoplasm)

123. Triacylglycerol synthase (n-C18:1), EC 2.3.1.20
   cis-octadec-11-enoyl-[acyl-carrier protein] (n-C18:1) + 1,2-Diacyl-sn-glycerol (dioctadec-11-enoyl, n-C18:1) → acyl carrier protein + Triacylglycerol (trioctadec-11-enoyl, n-C18:1)  (cytoplasm)

124. acylphosphatase (C18:1), EC 3.6.1.7
   H2O + Octadecanoyl-phosphate (n-C18:1) → 2 H+ + Phosphate + octadecenoate (n-C18:1)  (cytoplasm)
   Genes: SCO5576

125. acyl-(acyl carrier protein):phosphate acyltransferase (ante-iso-C15:0)
   H+ + Phosphate + Ante-isopentadecanoyl-ACP (ante-iso-C15:0ACP) → acyl carrier protein + Ante-isopentadecanoyl-phosphate (ante-iso-C15:0)  (cytoplasm)

126. acyl-phosphate:glycerol-3-phosphate acyltransferase (ante-iso-C15:0)
   Glycerol 3-phosphate + Ante-isopentadecanoyl-phosphate (ante-iso-C15:0) → H+ + Phosphate + 1-ante-isopentadecanoyl-sn-glycerol 3-phosphate  (cytoplasm)

127. 1-pentadecanoyl-sn-glycerol 3-phosphate O-acyltransferase (ante-iso-C15:0), EC 2.3.1.51
   Ante-isopentadecanoyl-ACP (ante-iso-C15:0ACP) + 1-ante-isopentadecanoyl-sn-glycerol 3-phosphate → acyl carrier protein + 1,2-diante-isopentadecanoyl-sn-glycerol 3-phosphate  (cytoplasm)
   Genes: SCO0920 or SCO1085 or SCO1228 or SCO1566 or SCO1759 or SCO2122

128. CDP-diacylglycerol synthetase (ante-iso-C15:0), EC 2.7.7.41
   H+ + CTP + 1,2-diante-isopentadecanoyl-sn-glycerol 3-phosphate → Diphosphate + CDP-1,2-diante-isopentadecanoylglycerol  (cytoplasm)
   Genes: SCO5628

129. cardiolipin synthase II (ante-iso-C15:0), EC 2.7.8.5
   Phosphatidylglycerol (diante-isopentadecanoyl, ante-iso-C15:0) + CDP-1,2-diante-isopentadecanoylglycerol → H+ + CMP + cardiolipin (ante-isotetrapentadecanoyl, ante-iso-C15:0)  (cytoplasm)
   Genes: SCO1389

130. Phosphatidylglycerol synthase (ante-iso-C15:0), EC 2.7.8.5
   Glycerol 3-phosphate + CDP-1,2-diante-isopentadecanoylglycerol → H+ + CMP + Phosphatidylglycerophosphate (diante-isopentadecanoyl, ante-iso-C15:0)  (cytoplasm)
   Genes: SCO5753

131. Phosphatidylinositol synthase (ante-iso-C15:0)
   myo-Inositol + CDP-1,2-diante-isopentadecanoylglycerol → H+ + CMP + phosphatidylinositol (diante-isopentadecanoyl, ante-iso-C15:0)  (cytoplasm)
   Genes: SCO1527

132. Phosphatidylserine syntase (ante-iso-C15:0), EC 2.7.8.8
   L-Serine + CDP-1,2-diante-isopentadecanoylglycerol → H+ + CMP + phosphatidylserine (diante-isopentadecanoyl, ante-iso-C15:0)  (cytoplasm)
   Genes: SCO6467

133. Phosphatidylserine decarboxylase (ante-iso-C15:0), EC 4.1.1.65
   H+ + phosphatidylserine (diante-isopentadecanoyl, ante-iso-C15:0) → CO2 + phosphatidylethanolamine (diante-isopentadecanoyl, ante-iso-C15:0)  (cytoplasm)
   Genes: SCO6468

134. Phosphatidate phosphatase (ante-iso-C15:0), EC 3.1.3.4
   H2O + 1,2-diante-isopentadecanoyl-sn-glycerol 3-phosphate → Phosphate + 1,2-Diacyl-sn-glycerol (diante-isopentadecanoyl, ante-iso-C15:0)  (cytoplasm)

135. Triacylglycerol synthase (ante-iso-C15:0), EC 2.3.1.20
   Ante-isopentadecanoyl-ACP (ante-iso-C15:0ACP) + 1,2-Diacyl-sn-glycerol (diante-isopentadecanoyl, ante-iso-C15:0) → acyl carrier protein + Triacylglycerol (triante-isopentadecanoyl, ante-iso-C15:0)  (cytoplasm)

136. acylphosphatase (ante-iso-C15:0), EC 3.6.1.7
   H2O + Ante-isopentadecanoyl-phosphate (ante-iso-C15:0) → 2 H+ + Phosphate + Ante-isopentadecanoate (ante-iso-C15:0)  (cytoplasm)
   Genes: SCO5576

137. acyl-(acyl carrier protein):phosphate acyltransferase (ante-iso-C17:0)
   H+ + Phosphate + Ante-isoheptadecanoyl-ACP (ante-iso-C17:0ACP) → acyl carrier protein + Ante-isoheptadecanoyl-phosphate (ante-iso-C17:0)  (cytoplasm)

138. acyl-phosphate:glycerol-3-phosphate acyltransferase (ante-iso-C17:0)
   Glycerol 3-phosphate + Ante-isoheptadecanoyl-phosphate (ante-iso-C17:0) → H+ + Phosphate + 1-ante-isoheptadecanoyl-sn-glycerol 3-phosphate  (cytoplasm)

139. 1-heptadecanoyl-sn-glycerol 3-phosphate O-acyltransferase (ante-iso-C17:0), EC 2.3.1.51
   Ante-isoheptadecanoyl-ACP (ante-iso-C17:0ACP) + 1-ante-isoheptadecanoyl-sn-glycerol 3-phosphate → acyl carrier protein + 1,2-diante-isoheptadecanoyl-sn-glycerol 3-phosphate  (cytoplasm)
   Genes: SCO0920 or SCO1085 or SCO1228 or SCO1566 or SCO1759 or SCO2122

140. CDP-diacylglycerol synthetase (ante-iso-C17:0), EC 2.7.7.41
   H+ + CTP + 1,2-diante-isoheptadecanoyl-sn-glycerol 3-phosphate → Diphosphate + CDP-1,2-diante-isoheptadecanoylglycerol  (cytoplasm)
   Genes: SCO5628

141. cardiolipin synthase II (ante-iso-C17:0), EC 2.7.8.5
   Phosphatidylglycerol (diante-isoheptadecanoyl, ante-iso-C17:0) + CDP-1,2-diante-isoheptadecanoylglycerol → H+ + CMP + cardiolipin (ante-isotetraheptadecanoyl, ante-iso-C17:0)  (cytoplasm)
   Genes: SCO1389

142. Phosphatidylglycerol synthase (ante-iso-C17:0), EC 2.7.8.5
   Glycerol 3-phosphate + CDP-1,2-diante-isoheptadecanoylglycerol → H+ + CMP + Phosphatidylglycerophosphate (diante-isoheptadecanoyl, ante-iso-C17:0)  (cytoplasm)
   Genes: SCO5753

143. Phosphatidylinositol synthase (ante-iso-C17:0)
   myo-Inositol + CDP-1,2-diante-isoheptadecanoylglycerol → H+ + CMP + phosphatidylinositol (diante-isoheptadecanoyl, ante-iso-C17:0)  (cytoplasm)
   Genes: SCO1527

144. Phosphatidylserine syntase (ante-iso-C17:0), EC 2.7.8.8
   L-Serine + CDP-1,2-diante-isoheptadecanoylglycerol → H+ + CMP + phosphatidylserine (diante-isoheptadecanoyl, ante-iso-C17:0)  (cytoplasm)
   Genes: SCO6467

145. Phosphatidylserine decarboxylase (ante-iso-C17:0), EC 4.1.1.65
   H+ + phosphatidylserine (diante-isoheptadecanoyl, ante-iso-C17:0) → CO2 + phosphatidylethanolamine (diante-isoheptadecanoyl, ante-iso-C17:0)  (cytoplasm)
   Genes: SCO6468

146. Phosphatidate phosphatase (ante-iso-C17:0), EC 3.1.3.4
   H2O + 1,2-diante-isoheptadecanoyl-sn-glycerol 3-phosphate → Phosphate + 1,2-Diacyl-sn-glycerol (diante-isoheptadecanoyl, ante-iso-C17:0)  (cytoplasm)

147. Triacylglycerol synthase (ante-iso-C17:0), EC 2.3.1.20
   Ante-isoheptadecanoyl-ACP (ante-iso-C17:0ACP) + 1,2-Diacyl-sn-glycerol (diante-isoheptadecanoyl, ante-iso-C17:0) → acyl carrier protein + Triacylglycerol (triante-isoheptadecanoyl, ante-iso-C17:0)  (cytoplasm)

148. acylphosphatase (ante-iso-C17:0), EC 3.6.1.7
   H2O + Ante-isoheptadecanoyl-phosphate (ante-iso-C17:0) → 2 H+ + Phosphate + Ante-isoheptadecanoate (ante-iso-C17:0)  (cytoplasm)
   Genes: SCO5576

149. acyl-(acyl carrier protein):phosphate acyltransferase (iso-C14:0)
   H+ + Phosphate + Isomyristoyl-ACP (iso-C14:0ACP) → acyl carrier protein + Isotetradecanoyl-phosphate (iso-C14:0)  (cytoplasm)

150. acyl-phosphate:glycerol-3-phosphate acyltransferase (iso-C14:0)
   Glycerol 3-phosphate + Isotetradecanoyl-phosphate (iso-C14:0) → H+ + Phosphate + 1-isotetradecanoyl-sn-glycerol 3-phosphate  (cytoplasm)

151. 1-tetradecanoyl-sn-glycerol 3-phosphate O-acyltransferase (iso-C14:0), EC 2.3.1.51
   Isomyristoyl-ACP (iso-C14:0ACP) + 1-isotetradecanoyl-sn-glycerol 3-phosphate → acyl carrier protein + 1,2-diisotetradecanoyl-sn-glycerol 3-phosphate  (cytoplasm)
   Genes: SCO0920 or SCO1085 or SCO1228 or SCO1566 or SCO1759 or SCO2122

152. CDP-diacylglycerol synthetase (iso-C14:0), EC 2.7.7.41
   H+ + CTP + 1,2-diisotetradecanoyl-sn-glycerol 3-phosphate → Diphosphate + CDP-1,2-diisotetradecanoylglycerol  (cytoplasm)
   Genes: SCO5628

153. cardiolipin synthase II (iso-C14:0), EC 2.7.8.5
   Phosphatidylglycerol (diisotetradecanoyl, iso-C14:0) + CDP-1,2-diisotetradecanoylglycerol → H+ + CMP + cardiolipin (isotetratetradecanoyl, iso-C14:0)  (cytoplasm)
   Genes: SCO1389

154. Phosphatidylglycerol synthase (iso-C14:0), EC 2.7.8.5
   Glycerol 3-phosphate + CDP-1,2-diisotetradecanoylglycerol → H+ + CMP + Phosphatidylglycerophosphate (diisotetradecanoyl, iso-C14:0)  (cytoplasm)
   Genes: SCO5753

155. Phosphatidylinositol synthase (iso-C14:0)
   myo-Inositol + CDP-1,2-diisotetradecanoylglycerol → H+ + CMP + phosphatidylinositol (diisotetradecanoyl, iso-C14:0)  (cytoplasm)
   Genes: SCO1527

156. Phosphatidylserine syntase (iso-C14:0), EC 2.7.8.8
   L-Serine + CDP-1,2-diisotetradecanoylglycerol → H+ + CMP + phosphatidylserine (diisotetradecanoyl, iso-C14:0)  (cytoplasm)
   Genes: SCO6467

157. Phosphatidylserine decarboxylase (iso-C14:0), EC 4.1.1.65
   H+ + phosphatidylserine (diisotetradecanoyl, iso-C14:0) → CO2 + phosphatidylethanolamine (diisotetradecanoyl, iso-C14:0)  (cytoplasm)
   Genes: SCO6468

158. Phosphatidate phosphatase (iso-C14:0), EC 3.1.3.4
   H2O + 1,2-diisotetradecanoyl-sn-glycerol 3-phosphate → Phosphate + 1,2-Diacyl-sn-glycerol (diisotetradecanoyl, iso-C14:0)  (cytoplasm)

159. Triacylglycerol synthase (iso-C14:0), EC 2.3.1.20
   Isomyristoyl-ACP (iso-C14:0ACP) + 1,2-Diacyl-sn-glycerol (diisotetradecanoyl, iso-C14:0) → acyl carrier protein + Triacylglycerol (triisotetradecanoyl, iso-C14:0)  (cytoplasm)

160. acylphosphatase (iso-C14:0), EC 3.6.1.7
   H2O + Isotetradecanoyl-phosphate (iso-C14:0) → 2 H+ + Phosphate + Isotetradecanoate (iso-C14:0)  (cytoplasm)
   Genes: SCO5576

161. acyl-(acyl carrier protein):phosphate acyltransferase (iso-C15:0)
   H+ + Phosphate + Isopentadecanoyl-ACP (iso-C15:0ACP) → acyl carrier protein + Isopentadecanoyl-phosphate (iso-C15:0)  (cytoplasm)

162. acyl-phosphate:glycerol-3-phosphate acyltransferase (iso-C15:0)
   Glycerol 3-phosphate + Isopentadecanoyl-phosphate (iso-C15:0) → H+ + Phosphate + 1-isopentadecanoyl-sn-glycerol 3-phosphate  (cytoplasm)

163. 1-pentadecanoyl-sn-glycerol 3-phosphate O-acyltransferase (iso-C15:0), EC 2.3.1.51
   Isopentadecanoyl-ACP (iso-C15:0ACP) + 1-isopentadecanoyl-sn-glycerol 3-phosphate → acyl carrier protein + 1,2-diisopentadecanoyl-sn-glycerol 3-phosphate  (cytoplasm)
   Genes: SCO0920 or SCO1085 or SCO1228 or SCO1566 or SCO1759 or SCO2122

164. CDP-diacylglycerol synthetase (iso-C15:0), EC 2.7.7.41
   H+ + CTP + 1,2-diisopentadecanoyl-sn-glycerol 3-phosphate → Diphosphate + CDP-1,2-diisopentadecanoylglycerol  (cytoplasm)
   Genes: SCO5628

165. cardiolipin synthase II (iso-C15:0), EC 2.7.8.5
   Phosphatidylglycerol (diisopentadecanoyl, iso-C15:0) + CDP-1,2-diisopentadecanoylglycerol → H+ + CMP + cardiolipin (isotetrapentadecanoyl, iso-C15:0)  (cytoplasm)
   Genes: SCO1389

166. Phosphatidylglycerol synthase (iso-C15:0), EC 2.7.8.5
   Glycerol 3-phosphate + CDP-1,2-diisopentadecanoylglycerol → H+ + CMP + Phosphatidylglycerophosphate (diisopentadecanoyl, iso-C15:0)  (cytoplasm)
   Genes: SCO5753

167. Phosphatidylinositol synthase (iso-C15:0)
   myo-Inositol + CDP-1,2-diisopentadecanoylglycerol → H+ + CMP + phosphatidylinositol (diisopentadecanoyl, iso-C15:0)  (cytoplasm)
   Genes: SCO1527

168. Phosphatidylserine syntase (iso-C15:0), EC 2.7.8.8
   L-Serine + CDP-1,2-diisopentadecanoylglycerol → H+ + CMP + phosphatidylserine (diisopentadecanoyl, iso-C15:0)  (cytoplasm)
   Genes: SCO6467

169. Phosphatidylserine decarboxylase (iso-C15:0), EC 4.1.1.65
   H+ + phosphatidylserine (diisopentadecanoyl, iso-C15:0) → CO2 + phosphatidylethanolamine (diisopentadecanoyl, iso-C15:0)  (cytoplasm)
   Genes: SCO6468

170. Phosphatidate phosphatase (iso-C15:0), EC 3.1.3.4
   H2O + 1,2-diisopentadecanoyl-sn-glycerol 3-phosphate → Phosphate + 1,2-Diacyl-sn-glycerol (diisopentadecanoyl, iso-C15:0)  (cytoplasm)

171. Triacylglycerol synthase (iso-C15:0), EC 2.3.1.20
   Isopentadecanoyl-ACP (iso-C15:0ACP) + 1,2-Diacyl-sn-glycerol (diisopentadecanoyl, iso-C15:0) → acyl carrier protein + Triacylglycerol (triisopentadecanoyl, iso-C15:0)  (cytoplasm)

172. acylphosphatase (iso-C15:0), EC 3.6.1.7
   H2O + Isopentadecanoyl-phosphate (iso-C15:0) → 2 H+ + Phosphate + Isopentadecanoate (iso-C15:0)  (cytoplasm)
   Genes: SCO5576

173. acyl-(acyl carrier protein):phosphate acyltransferase (iso-C16:0)
   H+ + Phosphate + Isopalmitoyl-ACP (iso-C16:0ACP) → acyl carrier protein + Isohexadecanoyl-phosphate (n-C16:0)  (cytoplasm)

174. acyl-phosphate:glycerol-3-phosphate acyltransferase (iso-C16:0)
   Glycerol 3-phosphate + Isohexadecanoyl-phosphate (n-C16:0) → H+ + Phosphate + 1-isohexadecanoyl-sn-glycerol 3-phosphate  (cytoplasm)

175. 1-hexadecanoyl-sn-glycerol 3-phosphate O-acyltransferase (iso-C16:0), EC 2.3.1.51
   Isopalmitoyl-ACP (iso-C16:0ACP) + 1-isohexadecanoyl-sn-glycerol 3-phosphate → acyl carrier protein + 1,2-diisohexadecanoyl-sn-glycerol 3-phosphate  (cytoplasm)
   Genes: SCO0920 or SCO1085 or SCO1228 or SCO1566 or SCO1759 or SCO2122

176. CDP-diacylglycerol synthetase (iso-C16:0), EC 2.7.7.41
   H+ + CTP + 1,2-diisohexadecanoyl-sn-glycerol 3-phosphate → Diphosphate + CDP-1,2-diisohexadecanoylglycerol  (cytoplasm)
   Genes: SCO5628

177. cardiolipin synthase II (iso-C16:0), EC 2.7.8.5
   Phosphatidylglycerol (diisohexadecanoyl, iso-C16:0) + CDP-1,2-diisohexadecanoylglycerol → H+ + CMP + cardiolipin (isotetrahexadecanoyl, iso-C16:0)  (cytoplasm)
   Genes: SCO1389

178. Phosphatidylglycerol synthase (iso-C16:0), EC 2.7.8.5
   Glycerol 3-phosphate + CDP-1,2-diisohexadecanoylglycerol → H+ + CMP + Phosphatidylglycerophosphate (diisohexadecanoyl, iso-C16:0)  (cytoplasm)
   Genes: SCO5753

179. Phosphatidylinositol synthase (iso-C16:0)
   myo-Inositol + CDP-1,2-diisohexadecanoylglycerol → H+ + CMP + phosphatidylinositol (diisohexadecanoyl, iso-C16:0)  (cytoplasm)
   Genes: SCO1527

180. Phosphatidylserine syntase (iso-C16:0), EC 2.7.8.8
   L-Serine + CDP-1,2-diisohexadecanoylglycerol → H+ + CMP + phosphatidylserine (diisohexadecanoyl, iso-C16:0)  (cytoplasm)
   Genes: SCO6467

181. Phosphatidylserine decarboxylase (iso-C16:0), EC 4.1.1.65
   H+ + phosphatidylserine (diisohexadecanoyl, iso-C16:0) → CO2 + phosphatidylethanolamine (diisohexadecanoyl, iso-C16:0)  (cytoplasm)
   Genes: SCO6468

182. Phosphatidate phosphatase (iso-C16:0), EC 3.1.3.4
   H2O + 1,2-diisohexadecanoyl-sn-glycerol 3-phosphate → Phosphate + 1,2-Diacyl-sn-glycerol (diisohexadecanoyl, iso-C16:0)  (cytoplasm)

183. Triacylglycerol synthase (iso-C16:0), EC 2.3.1.20
   Isopalmitoyl-ACP (iso-C16:0ACP) + 1,2-Diacyl-sn-glycerol (diisohexadecanoyl, iso-C16:0) → acyl carrier protein + Triacylglycerol (triisohexadecanoyl, iso-C16:0)  (cytoplasm)

184. acylphosphatase (iso-C16:0), EC 3.6.1.7
   H2O + Isohexadecanoyl-phosphate (n-C16:0) → 2 H+ + Phosphate + Isohexadecanoate (n-C16:0)  (cytoplasm)
   Genes: SCO5576

185. acyl-(acyl carrier protein):phosphate acyltransferase (iso-C17:0)
   H+ + Phosphate + Isoheptadecanoyl-ACP (iso-C17:0ACP) → acyl carrier protein + Isoheptadecanoyl-phosphate (iso-C17:0)  (cytoplasm)

186. acyl-phosphate:glycerol-3-phosphate acyltransferase (iso-C17:0)
   Glycerol 3-phosphate + Isoheptadecanoyl-phosphate (iso-C17:0) → H+ + Phosphate + 1-isoheptadecanoyl-sn-glycerol 3-phosphate  (cytoplasm)

187. 1-heptadecanoyl-sn-glycerol 3-phosphate O-acyltransferase (iso-C17:0), EC 2.3.1.51
   Isoheptadecanoyl-ACP (iso-C17:0ACP) + 1-isoheptadecanoyl-sn-glycerol 3-phosphate → acyl carrier protein + 1,2-diisoheptadecanoyl-sn-glycerol 3-phosphate  (cytoplasm)
   Genes: SCO0920 or SCO1085 or SCO1228 or SCO1566 or SCO1759 or SCO2122

188. CDP-diacylglycerol synthetase (iso-C17:0), EC 2.7.7.41
   H+ + CTP + 1,2-diisoheptadecanoyl-sn-glycerol 3-phosphate → Diphosphate + CDP-1,2-diisoheptadecanoylglycerol  (cytoplasm)
   Genes: SCO5628

189. cardiolipin synthase II (iso-C17:0), EC 2.7.8.5
   Phosphatidylglycerol (diisoheptadecanoyl, iso-C17:0) + CDP-1,2-diisoheptadecanoylglycerol → H+ + CMP + cardiolipin (isotetraheptadecanoyl, iso-C17:0)  (cytoplasm)
   Genes: SCO1389

190. Phosphatidylglycerol synthase (iso-C17:0), EC 2.7.8.5
   Glycerol 3-phosphate + CDP-1,2-diisoheptadecanoylglycerol → H+ + CMP + Phosphatidylglycerophosphate (diisoheptadecanoyl, iso-C17:0)  (cytoplasm)
   Genes: SCO5753

191. Phosphatidylinositol synthase (iso-C17:0)
   myo-Inositol + CDP-1,2-diisoheptadecanoylglycerol → H+ + CMP + phosphatidylinositol (diisoheptadecanoyl, iso-C17:0)  (cytoplasm)
   Genes: SCO1527

192. Phosphatidylserine syntase (iso-C17:0), EC 2.7.8.8
   L-Serine + CDP-1,2-diisoheptadecanoylglycerol → H+ + CMP + phosphatidylserine (diisoheptadecanoyl, iso-C17:0)  (cytoplasm)
   Genes: SCO6467

193. Phosphatidylserine decarboxylase (iso-C17:0), EC 4.1.1.65
   H+ + phosphatidylserine (diisoheptadecanoyl, iso-C17:0) → CO2 + phosphatidylethanolamine (diisoheptadecanoyl, iso-C17:0)  (cytoplasm)
   Genes: SCO6468

194. Phosphatidate phosphatase (iso-C17:0), EC 3.1.3.4
   H2O + 1,2-diisoheptadecanoyl-sn-glycerol 3-phosphate → Phosphate + 1,2-Diacyl-sn-glycerol (diisoheptadecanoyl, iso-C17:0)  (cytoplasm)

195. Triacylglycerol synthase (iso-C17:0), EC 2.3.1.20
   Isoheptadecanoyl-ACP (iso-C17:0ACP) + 1,2-Diacyl-sn-glycerol (diisoheptadecanoyl, iso-C17:0) → acyl carrier protein + Triacylglycerol (triisoheptadecanoyl, iso-C17:0)  (cytoplasm)

196. acylphosphatase (iso-C17:0), EC 3.6.1.7
   H2O + Isoheptadecanoyl-phosphate (iso-C17:0) → 2 H+ + Phosphate + Isoheptadecanoate (iso-C17:0)  (cytoplasm)
   Genes: SCO5576

197. acyl-(acyl carrier protein):phosphate acyltransferase (iso-C18:0)
   H+ + Phosphate + Isooctadecanoyl-ACP (iso-C18:0ACP) → acyl carrier protein + Isooctadecanoyl-phosphate (n-C18:0)  (cytoplasm)

198. acyl-phosphate:glycerol-3-phosphate acyltransferase (iso-C18:0)
   Glycerol 3-phosphate + Isooctadecanoyl-phosphate (n-C18:0) → H+ + Phosphate + 1-isooctadecanoyl-sn-glycerol 3-phosphate  (cytoplasm)

199. 1-octadecanoyl-sn-glycerol 3-phosphate O-acyltransferase (iso-C18:0), EC 2.3.1.51
   Isooctadecanoyl-ACP (iso-C18:0ACP) + 1-isooctadecanoyl-sn-glycerol 3-phosphate → acyl carrier protein + 1,2-diisooctadecanoyl-sn-glycerol 3-phosphate  (cytoplasm)
   Genes: SCO0920 or SCO1085 or SCO1228 or SCO1566 or SCO1759 or SCO2122

200. CDP-diacylglycerol synthetase (iso-C18:0), EC 2.7.7.41
   H+ + CTP + 1,2-diisooctadecanoyl-sn-glycerol 3-phosphate → Diphosphate + CDP-1,2-diisooctadecanoylglycerol  (cytoplasm)
   Genes: SCO5628

201. cardiolipin synthase II (iso-C18:0), EC 2.7.8.5
   Phosphatidylglycerol (diisooctadecanoyl, iso-C18:0) + CDP-1,2-diisooctadecanoylglycerol → H+ + CMP + cardiolipin (isotetraoctadecanoyl, iso-C18:0)  (cytoplasm)
   Genes: SCO1389

202. Phosphatidylglycerol synthase (iso-C18:0), EC 2.7.8.5
   Glycerol 3-phosphate + CDP-1,2-diisooctadecanoylglycerol → H+ + CMP + Phosphatidylglycerophosphate (diisooctadecanoyl, iso-C18:0)  (cytoplasm)
   Genes: SCO5753

203. Phosphatidylinositol synthase (iso-C18:0)
   myo-Inositol + CDP-1,2-diisooctadecanoylglycerol → H+ + CMP + phosphatidylinositol (diisooctadecanoyl, iso-C18:0)  (cytoplasm)
   Genes: SCO1527

204. Phosphatidylserine syntase (iso-C18:0), EC 2.7.8.8
   L-Serine + CDP-1,2-diisooctadecanoylglycerol → H+ + CMP + phosphatidylserine (diisooctadecanoyl, iso-C18:0)  (cytoplasm)
   Genes: SCO6467

205. Phosphatidylserine decarboxylase (iso-C18:0), EC 4.1.1.65
   H+ + phosphatidylserine (diisooctadecanoyl, iso-C18:0) → CO2 + phosphatidylethanolamine (diisooctadecanoyl, iso-C18:0)  (cytoplasm)
   Genes: SCO6468

206. Phosphatidate phosphatase (iso-C18:0), EC 3.1.3.4
   H2O + 1,2-diisooctadecanoyl-sn-glycerol 3-phosphate → Phosphate + 1,2-Diacyl-sn-glycerol (diisooctadecanoyl, iso-C18:0)  (cytoplasm)

207. Triacylglycerol synthase (iso-C18:0), EC 2.3.1.20
   Isooctadecanoyl-ACP (iso-C18:0ACP) + 1,2-Diacyl-sn-glycerol (diisooctadecanoyl, iso-C18:0) → acyl carrier protein + Triacylglycerol (triisooctadecanoyl, iso-C18:0)  (cytoplasm)

208. acylphosphatase (iso-C18:0), EC 3.6.1.7
   H2O + Isooctadecanoyl-phosphate (n-C18:0) → 2 H+ + Phosphate + Isooctadecanoate (n-C18:0)  (cytoplasm)
   Genes: SCO5576

209. Glycerophosphodiester phosphodiesterase (Glycerophosphocholine), EC 3.1.4.46
   H2O + sn-Glycero-3-phosphocholine → H+ + Glycerol 3-phosphate + Choline  (cytoplasm)
   Genes: SCO1090 or SCO1419 or SCO3976 or SCO5661

210. Glycerophosphodiester phosphodiesterase (Glycerophosphocholine), EC 3.1.4.46
   H2O + sn-Glycero-3-phosphocholine → H+ + Choline + Glycerol 3-phosphate  (extracellular)
   Genes: SCO1565 or SCO1968 or SCO7550

211. Glycerophosphodiester phosphodiesterase (Glycerophosphoethanolamine), EC 3.1.4.46
   H2O + sn-Glycero-3-phosphoethanolamine → H+ + Glycerol 3-phosphate + Ethanolamine  (cytoplasm)
   Genes: SCO1090 or SCO1419 or SCO3976 or SCO5661

212. Glycerophosphodiester phosphodiesterase (Glycerophosphoethanolamine), EC 3.1.4.46
   H2O + sn-Glycero-3-phosphoethanolamine → H+ + Ethanolamine + Glycerol 3-phosphate  (extracellular)
   Genes: SCO1565 or SCO1968 or SCO7550

213. Glycerophosphodiester phosphodiesterase (Glycerophosphoserine), EC 3.1.4.46
   H2O + Glycerophosphoserine → H+ + Glycerol 3-phosphate + L-Serine  (cytoplasm)
   Genes: SCO1090 or SCO1419 or SCO3976 or SCO5661

214. Glycerophosphodiester phosphodiesterase (Glycerophosphoserine), EC 3.1.4.46
   H2O + Glycerophosphoserine → H+ + Glycerol 3-phosphate + L-Serine  (extracellular)
   Genes: SCO1565 or SCO1968 or SCO7550

215. Glycerophosphodiester phosphodiesterase (Glycerophosphoglycerol), EC 3.1.4.46
   H2O + Glycerophosphoglycerol → H+ + Glycerol + Glycerol 3-phosphate  (cytoplasm)
   Genes: SCO1090 or SCO1419 or SCO3976 or SCO5661

216. Glycerophosphodiester phosphodiesterase (Glycerophosphoglycerol), EC 3.1.4.46
   H2O + Glycerophosphoglycerol → H+ + Glycerol + Glycerol 3-phosphate  (extracellular)
   Genes: SCO1565 or SCO1968 or SCO7550

217. Glycerophosphodiester phosphodiesterase (Glycerophosphoinositol), EC 3.1.4.46
   H2O + sn-Glycero-3-phospho-1-inositol → H+ + Glycerol 3-phosphate + myo-Inositol  (cytoplasm)
   Genes: SCO1090 or SCO1419 or SCO3976 or SCO5661

218. Glycerophosphodiester phosphodiesterase (Glycerophosphoinositol), EC 3.1.4.46
   H2O + sn-Glycero-3-phospho-1-inositol → H+ + Glycerol 3-phosphate + myo-Inositol  (extracellular)
   Genes: SCO1565 or SCO1968 or SCO7550

Subsystem: Glycerophospholipid Metabolism